# Cardiolipin Biosynthesis CL(i-15:0/20:0/20:0/21:0) (SMP0329313, PW335007)

Organism: Mus musculus
Category: Metabolite Pathway / Metabolic
Propagated by homology from PW248097

## Description
Cardiolipin (CL) is an important component of the inner mitochondrial membrane where it constitutes about 20% of the total lipid composition. It is essential for the optimal function of numerous enzymes that are involved in mitochondrial energy metabolism (Wikipedia). Cardiolipin biosynthesis occurs mainly in the mitochondria, but there also exists an alternative synthesis route for CDP-diacylglycerol that takes place in the endoplasmic reticulum. This second route may supplement this pathway. All membrane-localized enzymes are coloured dark green in the image. First, dihydroxyacetone phosphate (or glycerone phosphate) from glycolysis is used by the cytosolic enzyme glycerol-3-phosphate dehydrogenase [NAD(+)] to synthesize sn-glycerol 3-phosphate. Second, the mitochondrial outer membrane enzyme glycerol-3-phosphate acyltransferase esterifies an acyl-group to the sn-1 position of sn-glycerol 3-phosphate to form 1-acyl-sn-glycerol 3-phosphate (lysophosphatidic acid or LPA). Third, the enzyme 1-acyl-sn-glycerol-3-phosphate acyltransferase converts LPA into phosphatidic acid (PA or 1,2-diacyl-sn-glycerol 3-phosphate) by esterifying an acyl-group to the sn-2 position of the glycerol backbone. PA is then transferred to the inner mitochondrial membrane to continue cardiolipin synthesis. Fourth, magnesium-dependent phosphatidate cytidylyltransferase catalyzes the conversion of PA into CDP-diacylglycerol. Fifth, CDP-diacylglycerol--glycerol-3-phosphate 3-phosphatidyltransferase synthesizes phosphatidylglycerophosphate (PGP). Sixth, phosphatidylglycerophosphatase and protein-tyrosine phosphatase dephosphorylates PGP to form phosphatidylglycerol (PG). Last, cardiolipin synthase catalyzes the synthesis of cardiolipin by transferring a phosphatidyl group from a second CDP-diacylglycerol to PG. It requires a divalent metal cation cofactor.

## Reactions among these elements
1. Dihydroxyacetone phosphate + NADH => Glycerol 3-phosphate + NAD; enzyme: Glycerol-3-phosphate dehydrogenase [NAD(+)], cytoplasmic (Gpd1)
2. Isopentadecanoyl-CoA + Glycerol 3-phosphate => Coenzyme A + LysoPA(i-15:0/0:0); enzyme: Glycerol-3-phosphate acyltransferase

## Proteins
Glycerol-3-phosphate dehydrogenase [NAD(+)], cytoplasmic (Gpd1, P13707); Glycerol-3-phosphate dehydrogenase [NAD(+)], cytoplasmic (Gpd1, Q5DTS5); 1-Acyl-sn-glycerol-3-phosphate acyltransferase epsilon (Agpat5, Q9D1E8); 1-acyl-sn-glycerol-3-phosphate acyltransferase epsilon (Agpat5, Q8CGN6); Phosphatidate cytidylyltransferase 2 (Cds2, Q99L43); Phosphatidate cytidylyltransferase 2 (Cds2, Q6NSU1); CDP-diacylglycerol--glycerol-3-phosphate 3-phosphatidyltransferase, mitochondrial (Pgs1, Q8BHF7); CDP-diacylglycerol--glycerol-3-phosphate 3-phosphatidyltransferase, mitochondrial (Pgs1, Q8R4R7); Phosphatidylglycerophosphatase and protein-tyrosine phosphatase 1 (Ptpmt1, Q66GT5); Phosphatidylglycerophosphatase and protein-tyrosine phosphatase 1 (Ptpmt1, Q9D622); Glycerol-3-phosphate acyltransferase; Cardiolipin synthase

## Genes in the diagram
Gpam, Crls1

## Metabolites
Coenzyme A; Cytidine monophosphate; Cytidine triphosphate; Dihydroxyacetone phosphate; Eicosanoyl-CoA; Glycerol 3-phosphate; Hydrogen Ion; Isopentadecanoyl-CoA; LysoPA(i-15:0/0:0); NAD; NADH; PA(i-15:0/20:0); PG(16:0/16:0); Phosphate; Pyrophosphate; Water

## References
PMID 3027100, PMID 3755721, PMID 3015943, PMID 1721057, PMID 16682971, PMID 16141072